A KEGG organism pathway
Organism: Polynucleobacter sp. TUM22923 (Prokaryotes > Bacteria > Betaproteobacteria > Polynucleobacter)
The steps and any description are KEGG's general ones. This genome's genes are matched to them by orthology.
Only part of this genome's gene assignments is listed here.

## Reactions
* 1D-myo-Inositol 3-phosphate => myo-Inositol. 1D-myo-Inositol 3-phosphate + H2O <=> myo-Inositol + Orthophosphate (R01187, EC 3.1.3.25). Catalysed by myo-inositol-1(or 4)-monophosphatase: suhB (TUM22923_07530).
* Inositol 1-phosphate => myo-Inositol. Inositol 1-phosphate + H2O <=> myo-Inositol + Orthophosphate (R01185, EC 3.1.3.25). Catalysed by myo-inositol-1(or 4)-monophosphatase: suhB.
* 3-Oxopropanoate => Acetyl-CoA. 3-Oxopropanoate + CoA + NAD+ <=> Acetyl-CoA + CO2 + NADH + H+ (R00705, EC 1.2.1.18, 1.2.1.27). Catalysed by malonate-semialdehyde dehydrogenase (acetylating) / methylmalonate-semialdehyde dehydrogenase: mmsA (TUM22923_06550).
* 3-Oxopropanoate => Acetyl-CoA. 3-Oxopropanoate + CoA + NADP+ <=> Acetyl-CoA + CO2 + NADPH + H+ (R00706, EC 1.2.1.18). Catalysed by malonate-semialdehyde dehydrogenase (acetylating) / methylmalonate-semialdehyde dehydrogenase: mmsA.
* Glycerone phosphate => D-Glyceraldehyde 3-phosphate. D-Glyceraldehyde 3-phosphate <=> Glycerone phosphate (R01015, EC 5.3.1.1). Catalysed by triosephosphate isomerase (TIM): tpiA (TUM22923_06330).
* myo-Inositol 4-phosphate => myo-Inositol. myo-Inositol 4-phosphate + H2O <=> myo-Inositol + Orthophosphate (R01186, EC 3.1.3.25). Catalysed by myo-inositol-1(or 4)-monophosphatase: suhB.

The pathway described above: Inositol phosphate metabolism - Polynucleobacter sp. TUM22923
KEGG pathway polt00562
Class: Metabolism > Carbohydrate metabolism
